One subsystem of Thermus_thermophilus_HB8_SEED_model (yw595/SEED), a genome-scale metabolic model of Thermus thermophilus HB8: 3 reactions and 2 genes.

1. L-Glutamate 5-semialdehyde:NAD+ oxidoreductase, EC 1.5.1.12
   H2O + NAD + L-Glutamate5-semialdehyde <=> NADH + L-Glutamate + 2 H+  (cytosol)
   Genes: peg.1890

2. trans-4-Hydroxy-L-proline:NAD+ oxidoreductase, EC 1.5.1.12
   FAD + trans-4-Hydroxy-L-proline <=> FADH2 + 3-Hydroxy-L-1-pyrroline-5-carboxylate  (cytosol)
   Genes: peg.1891

3. Proline dehydrogenase, EC 1.5.99.8
   FAD + L-Proline <=> FADH2 + 1-Pyrroline-5-carboxylate  (cytosol)
   Genes: peg.1891

Genes: peg.1890, peg.1891

Subsystem: Proline, 4-hydroxyproline uptake and utilization